Diaphorobacter-nitroreducens (paromita98/RECONSTRUCTION-OF-GENOME-SCALE-METABOLIC-MODEL): PYR-TO-BUT-NADPH
Organism: Diaphorobacter nitroreducens
3 reactions and 4 genes.

- H+ + NADPH + Acetoacetyl-CoA → NADP + (S)-3-Hydroxybutyryl-CoA in the cytosol. (S)-3-Hydroxybutanoyl-CoA:NADP+ oxidoreductase (EC 1.1.1.157), encoded by NZ_CP016278_1_2751465_2752304.
- 2 H+ + NADPH + Acetoacetyl-CoA → NADP + 3-Hydroxybutanoyl-CoA in the cytosol. (S)-3-Hydroxybutanoyl-CoA:NADP+ oxidoreductase (EC 1.1.1.36), encoded by NZ_CP016278_1_3775333_3777411 or NZ_CP016278_1_683529_685577 or NZ_CP016278_1_2751465_2752304.
- H+ + NADH + 3-Oxoadipyl-CoA → NAD + (3S)-3-Hydroxyadipyl-CoA in the cytosol. (S)-3-hydroxyacyl-CoA:NAD+ oxidoreductase (EC 1.1.1.35), encoded by NZ_CP016278_1_3775333_3777411 or NZ_CP016278_1_683472_685577.